Pathway: Benzoate degradation - Acinetobacter baumannii ZW85-1
KEGG pathway abaz00362
Organism: Acinetobacter baumannii ZW85-1 (Prokaryotes > Bacteria > other Gammaproteobacteria > Acinetobacter)
Derived from the reference map by orthology, which does not show that the pathway is active here.
Class: Metabolism > Xenobiotics biodegradation and metabolism

[Catechol ortho-cleavage, catechol => 3-oxoadipate (module M00568, complete in this genome)]
Step 1: Catechol => cis,cis-Muconate. Catechol + Oxygen <=> cis,cis-Muconate (R00817, EC 1.13.11.1). Catalysed by catechol 1,2-dioxygenase: P795_7675.
Step 2: cis,cis-Muconate <=> (S)-5-Oxo-2,5-dihydrofuran-2-acetate (R06989, EC 5.5.1.1). Catalysed by muconate cycloisomerase: P795_7685.
Step 3: (S)-5-Oxo-2,5-dihydrofuran-2-acetate <=> 2-Oxo-2,3-dihydrofuran-5-acetate (R06990, EC 5.3.3.4). Catalysed by muconolactone D-isomerase: P795_7680.
Step 4: 2-Oxo-2,3-dihydrofuran-5-acetate => 3-Oxoadipate. 2-Oxo-2,3-dihydrofuran-5-acetate + H2O <=> 3-Oxoadipate (R02991, EC 3.1.1.24). Catalysed by 3-oxoadipate enol-lactonase: P795_7460, P795_7650.

[Further reactions]
  Cyclohexane-1-carboxylate => trans-4-Hydroxycyclohexanecarboxylate. Cyclohexane-1-carboxylate + 2 Reduced ferredoxin + Oxygen + 2 H+ <=> trans-4-Hydroxycyclohexanecarboxylate + 2 Oxidized ferredoxin + H2O (R13327, EC 1.14.15.40). Catalysed by 3-phenylpropionate/trans-cinnamate dioxygenase ferredoxin reductase component: P795_12955; ferredoxin, 2Fe-2S: P795_9140.
  3-Oxoadipate => 3-Oxoadipyl-CoA. Succinyl-CoA + 3-Oxoadipate <=> Succinate + 3-Oxoadipyl-CoA (R02990, EC 2.8.3.6). Catalysed by 3-oxoadipate CoA-transferase, alpha subunit: P795_10415, P795_7435, P795_7670; 3-oxoadipate CoA-transferase, beta subunit: P795_10410, P795_7450, P795_7665.
  3-Oxoadipyl-CoA => Succinyl-CoA + Acetyl-CoA. Succinyl-CoA + Acetyl-CoA <=> CoA + 3-Oxoadipyl-CoA (R00829, EC 2.3.1.16, 2.3.1.174). Catalysed by acetyl-CoA acyltransferase: P795_15750; 3-oxoadipyl-CoA thiolase: P795_10665, P795_7455, P795_7660.
  3,4-Dihydroxybenzoate => 3-Carboxy-cis,cis-muconate. 3,4-Dihydroxybenzoate + Oxygen <=> 3-Carboxy-cis,cis-muconate (R01631, EC 1.13.11.3). Catalysed by protocatechuate 3,4-dioxygenase, alpha subunit: P795_7630; protocatechuate 3,4-dioxygenase, beta subunit: P795_7635.
  3-Carboxy-cis,cis-muconate => 2-Carboxy-2,5-dihydro-5-oxofuran-2-acetate. 2-Carboxy-2,5-dihydro-5-oxofuran-2-acetate <=> 3-Carboxy-cis,cis-muconate (R03307, EC 5.5.1.2). Catalysed by 3-carboxy-cis,cis-muconate cycloisomerase: P795_7655.
  2-Carboxy-2,5-dihydro-5-oxofuran-2-acetate <=> 2-Oxo-2,3-dihydrofuran-5-acetate. 2-Carboxy-2,5-dihydro-5-oxofuran-2-acetate <=> 2-Oxo-2,3-dihydrofuran-5-acetate + CO2 (R03470, EC 4.1.1.44). Catalysed by 4-carboxymuconolactone decarboxylase: P795_10545, P795_5235, P795_7640, P795_8125.
  4-Hydroxybenzoate <=> 3,4-Dihydroxybenzoate. 4-Hydroxybenzoate + Oxygen + NADPH + H+ <=> 3,4-Dihydroxybenzoate + NADP+ + H2O (R01298, EC 1.14.13.2). Catalysed by p-hydroxybenzoate 3-monooxygenase: P795_10525.
  3-Hydroxypimeloyl-CoA => 3-Oxopimeloyl-CoA. 3-Hydroxypimeloyl-CoA + NAD+ <=> 3-Oxopimeloyl-CoA + NADH + H+ (R05305, EC 1.1.1.35). Catalysed by 3-hydroxyacyl-CoA dehydrogenase / enoyl-CoA hydratase / 3-hydroxybutyryl-CoA epimerase: P795_2885; 3-hydroxyacyl-CoA dehydrogenase / enoyl-CoA hydratase / 3-hydroxybutyryl-CoA epimerase / enoyl-CoA isomerase: P795_15745.
  3-Oxopimeloyl-CoA => Glutaryl-CoA. 3-Oxopimeloyl-CoA + CoA <=> Glutaryl-CoA + Acetyl-CoA (R05586, EC 2.3.1.16). Catalysed by acetyl-CoA acyltransferase: P795_15750.
  Glutaryl-CoA => Crotonoyl-CoA. Glutaryl-CoA + Electron-transferring flavoprotein <=> Crotonoyl-CoA + Reduced electron-transferring flavoprotein + CO2 (R02488, EC 1.3.8.6). Catalysed by glutaryl-CoA dehydrogenase: P795_14125.
  Crotonoyl-CoA => (S)-3-Hydroxybutanoyl-CoA. (S)-3-Hydroxybutanoyl-CoA <=> Crotonoyl-CoA + H2O (R03026, EC 4.2.1.17). Catalysed by enoyl-CoA hydratase: P795_10430, P795_10680, P795_16620; 3-hydroxyacyl-CoA dehydrogenase / enoyl-CoA hydratase / 3-hydroxybutyryl-CoA epimerase: P795_2885; 3-hydroxyacyl-CoA dehydrogenase / enoyl-CoA hydratase / 3-hydroxybutyryl-CoA epimerase / enoyl-CoA isomerase: P795_15745.
  (S)-3-Hydroxybutanoyl-CoA => Acetoacetyl-CoA. (S)-3-Hydroxybutanoyl-CoA + NADP+ <=> Acetoacetyl-CoA + NADPH + H+ (R01976, EC 1.1.1.157). Catalysed by 3-hydroxybutyryl-CoA dehydrogenase: P795_10440, P795_10670.
  Acetoacetyl-CoA => Acetyl-CoA. 2 Acetyl-CoA <=> CoA + Acetoacetyl-CoA (R00238, EC 2.3.1.16, 2.3.1.9). Catalysed by acetyl-CoA C-acetyltransferase: P795_2890, P795_2935, P795_6685, P795_8570; acetyl-CoA acyltransferase: P795_15750.
  Benzoate => (1R,6S)-1,6-Dihydroxycyclohexa-2,4-diene-1-carboxylate. Benzoate + NADH + H+ + Oxygen <=> (1R,6S)-1,6-Dihydroxycyclohexa-2,4-diene-1-carboxylate + NAD+ (R05621, EC 1.14.12.10). Catalysed by benzoate/toluate 1,2-dioxygenase subunit alpha: P795_11415; benzoate/toluate 1,2-dioxygenase subunit beta: P795_11420; benzoate/toluate 1,2-dioxygenase reductase component: P795_11425.
  (1R,6S)-1,6-Dihydroxycyclohexa-2,4-diene-1-carboxylate => Catechol. (1R,6S)-1,6-Dihydroxycyclohexa-2,4-diene-1-carboxylate + NAD+ <=> Catechol + NADH + CO2 + H+ (R00813, EC 1.3.1.25). Catalysed by dihydroxycyclohexadiene carboxylate dehydrogenase: P795_11430.
  Benzoate => (1R,6S)-1,6-Dihydroxycyclohexa-2,4-diene-1-carboxylate. Benzoate + NADPH + H+ + Oxygen <=> (1R,6S)-1,6-Dihydroxycyclohexa-2,4-diene-1-carboxylate + NADP+ (R05622, EC 1.14.12.10). Catalysed by benzoate/toluate 1,2-dioxygenase subunit alpha: P795_11415; benzoate/toluate 1,2-dioxygenase subunit beta: P795_11420; benzoate/toluate 1,2-dioxygenase reductase component: P795_11425.

[Modules complete in this genome]
  Benzoate degradation, benzoate => catechol / methylbenzoate => methylcatechol (M00551)
  Catechol ortho-cleavage, catechol => 3-oxoadipate (M00568)
